Streptomycin biosynthesis in Eshraghiella crossota CAG:259
Subsystem of 1263062.0 (lanl/friendlyNets), a genome-scale metabolic model of Eshraghiella crossota CAG:259. It holds 5 reactions and 6 genes.
The model file names no subsystems; reactions are grouped by the subsystem or pathway that their identifiers have in BiGG, VMH, KEGG or MetaCyc, so a group may be only a fragment of its pathway.

reaction | equation | compartment | EC | gene rule | PMID
dTTP:alpha-D-glucose-1-phosphate thymidylyltransferase | Glucose-1-phosphate + TTP → PPi + dTDPglucose | cytosol | 2.7.7.24 | CCY76123.1 | -
dTDPglucose 4,6-hydro-lyase | dTDPglucose → H2O + dTDP-4-oxo-6-deoxy-D-glucose | cytosol | 4.2.1.46 | CCY76124.1 | -
dTDP-4-dehydro-6-deoxy-D-glucose 3,5-epimerase | dTDP-4-oxo-6-deoxy-D-glucose ⇌ dTDP-4-oxo-L-rhamnose | cytosol | 5.1.3.13 | CCY75709.1 or CCY76122.1 | -
dTDP-6-deoxy-L-mannose:NADP+ 4-oxidoreductase | dTDP-rhamnose + NADP ⇌ NADPH + H+ + dTDP-4-oxo-L-rhamnose | cytosol | 1.1.1.133 | CCY75820.1 | -
ATP:D-glucose 6-phosphotransferase | ATP + D-Glucose → ADP + H+ + D-glucose-6-phosphate | cytosol | 2.7.1.1, 2.7.1.2 | CCY75406.1 | -